2'-deoxy-alpha-D-ribose 1-phosphate degradation in an organism or community that the file does not name
Subsystem of output_orthofinder_from_IAI1 (PaulineGHG/aucomana), a genome-scale metabolic model of an organism or community that the file does not name. It holds 3 reactions and 6 genes.

1. D-deoxyribose 1,5-phosphomutase
   2-deoxy-α-D-ribose 1-phosphate <-> 2-deoxy-D-ribose 5-phosphate  (cytosol)
   Genes: (CP000802_1_4616) or (CP000802_1_3577)

2. 2-deoxyribose-5-phosphate aldolase, NAD(P)-linked
   2-deoxy-D-ribose 5-phosphate <-> acetaldehyde + D-glyceraldehyde 3-phosphate  (cytosol)
   Genes: CP000802_1_4614

3. putative aldehyde dehydrogenase, ethanolamine utilization protein
   acetaldehyde + coenzyme A + NAD+ <-> acetyl-CoA + NADH + H+  (cytosol)
   Genes: (CP000802_1_2573) or (CP000802_1_1343) or (CP000802_1_0415)

Genes: CP000802_1_2573, CP000802_1_1343, CP000802_1_0415, CP000802_1_4616, CP000802_1_3577, CP000802_1_4614